One subsystem of 2702.519 (emmamglass/bacterialvaginosis_interactions), a genome-scale metabolic model of Gardnerella vaginalis: 3 reactions and 6 genes.
The model file names no subsystems; reactions are grouped by the subsystem or pathway that their identifiers have in BiGG, VMH, KEGG or MetaCyc, so a group may be only a fragment of its pathway.
Gene identifiers with a prefix, such as gvg:HMPREF0421_20758, appear to be sequence matches in KEGG and can belong to other species.

1. ATP:carbamate phosphotransferase, EC 2.7.2.2
   Carbamate + ATP <=> ADP + Carbamoylphosphate  (cytosol)
   Genes: haxi:HAALTHF_04080n or gvg:HMPREF0421_20758 or gvg:HMPREF0421_20757

2. ammonium-hydroxide:NADP+ oxidoreductase, EC 1.7.1.4
   Nitrite + 3 NADH + 4 H+ => NH4OH + H2O + 3 NAD  (cytosol)
   Genes: mah:MEALZ_2286

3. reduced ferredoxin:dinitrogen oxidoreductase (ATP-hydrolysing), EC 1.18.6.1
   N2 + 16 H2O + 16 ATP + 8 Reducedferredoxin <=> H2 + 16 ADP + 16 Phosphate + 2 NH3 + 6 H+ + 8 Oxidizedferredoxin  (cytosol)
   Genes: mmob:F6R98_04795 or cyp:PCC8801_1785

Genes: haxi:HAALTHF_04080n, gvg:HMPREF0421_20758, gvg:HMPREF0421_20757, mah:MEALZ_2286, mmob:F6R98_04795, cyp:PCC8801_1785

Subsystem: Nitrogen metabolism